Aminoacyl-tRNA biosynthesis - Candidatus Kinetoplastidibacterium blastocrithidiae TCC012E
KEGG pathway kbt00970
Organism: Candidatus Kinetoplastidibacterium blastocrithidiae TCC012E (Prokaryotes > Bacteria > Betaproteobacteria > Kinetoplastidibacterium)
Projected from a reference pathway through KEGG orthologs, so not all of it need apply to this organism.
Class: Genetic Information Processing > Translation

## Reactions
- L-Tyrosine => L-Tyrosyl-tRNA(Tyr). ATP + L-Tyrosine + tRNA(Tyr) <=> AMP + Diphosphate + L-Tyrosyl-tRNA(Tyr) (R02918, EC 6.1.1.1). Catalysed by tyrosyl-tRNA synthetase: BCUE_0024.
- L-Alanine => L-Alanyl-tRNA. ATP + L-Alanine + tRNA(Ala) <=> AMP + Diphosphate + L-Alanyl-tRNA (R03038, EC 6.1.1.7). Catalysed by alanyl-tRNA synthetase: BCUE_0654.
- L-Arginine => L-Arginyl-tRNA(Arg). ATP + L-Arginine + tRNA(Arg) <=> AMP + Diphosphate + L-Arginyl-tRNA(Arg) (R03646, EC 6.1.1.19). Catalysed by arginyl-tRNA synthetase: BCUE_0217.
- L-Asparaginyl-tRNA(Asn) => L-Aspartyl-tRNA(Asn). L-Asparaginyl-tRNA(Asn) + L-Glutamate + Orthophosphate + ADP <=> L-Aspartyl-tRNA(Asn) + L-Glutamine + ATP + H2O (R04212, EC 6.3.5.6). Catalysed by aspartyl-tRNA(Asn)/glutamyl-tRNA(Gln) amidotransferase subunit A: BCUE_0101; aspartyl-tRNA(Asn)/glutamyl-tRNA(Gln) amidotransferase subunit B: BCUE_0103; aspartyl-tRNA(Asn)/glutamyl-tRNA(Gln) amidotransferase subunit C: BCUE_0099.
- L-Cysteine => L-Cysteinyl-tRNA(Cys). ATP + L-Cysteine + tRNA(Cys) <=> AMP + Diphosphate + L-Cysteinyl-tRNA(Cys) (R03650, EC 6.1.1.16). Catalysed by cysteinyl-tRNA synthetase: BCUE_0393.
- L-Glutamine => Glutaminyl-tRNA. ATP + L-Glutamine + tRNA(Gln) <=> AMP + Diphosphate + Glutaminyl-tRNA (R03652, EC 6.1.1.18). Catalysed by glutaminyl-tRNA synthetase: BCUE_0829.
- Glutaminyl-tRNA => L-Glutamyl-tRNA(Gln). Glutaminyl-tRNA + L-Glutamate + Orthophosphate + ADP <=> L-Glutamyl-tRNA(Gln) + L-Glutamine + ATP + H2O (R03905, EC 6.3.5.7). Catalysed by aspartyl-tRNA(Asn)/glutamyl-tRNA(Gln) amidotransferase subunit A: BCUE_0101; aspartyl-tRNA(Asn)/glutamyl-tRNA(Gln) amidotransferase subunit B: BCUE_0103; aspartyl-tRNA(Asn)/glutamyl-tRNA(Gln) amidotransferase subunit C: BCUE_0099.
- Glycine => Glycyl-tRNA(Gly). ATP + Glycine + tRNA(Gly) <=> AMP + Diphosphate + Glycyl-tRNA(Gly) (R03654, EC 6.1.1.14). Catalysed by glycyl-tRNA synthetase alpha chain: BCUE_0857; glycyl-tRNA synthetase beta chain: BCUE_0858.
- L-Histidine => L-Histidyl-tRNA(His). ATP + L-Histidine + tRNA(His) <=> AMP + Diphosphate + L-Histidyl-tRNA(His) (R03655, EC 6.1.1.21). Catalysed by histidyl-tRNA synthetase: BCUE_0644.
- L-Isoleucine => L-Isoleucyl-tRNA(Ile). ATP + L-Isoleucine + tRNA(Ile) <=> AMP + Diphosphate + L-Isoleucyl-tRNA(Ile) (R03656, EC 6.1.1.5). Catalysed by isoleucyl-tRNA synthetase: BCUE_0465.
- L-Leucine => L-Leucyl-tRNA. ATP + L-Leucine + tRNA(Leu) <=> AMP + Diphosphate + L-Leucyl-tRNA (R03657, EC 6.1.1.4). Catalysed by leucyl-tRNA synthetase: BCUE_0404.
- L-Lysine => L-Lysyl-tRNA. ATP + L-Lysine + tRNA(Lys) <=> AMP + Diphosphate + L-Lysyl-tRNA (R03658, EC 6.1.1.6). Catalysed by lysyl-tRNA synthetase, class II: BCUE_0490.
- L-Methionine => L-Methionyl-tRNA. ATP + L-Methionine + tRNA(Met) <=> AMP + Diphosphate + L-Methionyl-tRNA (R03659, EC 6.1.1.10). Catalysed by methionyl-tRNA synthetase: BCUE_0304.
- L-Methionyl-tRNA + 10-Formyltetrahydrofolate <=> Tetrahydrofolate + N-Formylmethionyl-tRNA (R03940, EC 2.1.2.9). Catalysed by methionyl-tRNA formyltransferase: BCUE_0070.
- L-Phenylalanine => L-Phenylalanyl-tRNA(Phe). ATP + L-Phenylalanine + tRNA(Phe) <=> AMP + Diphosphate + L-Phenylalanyl-tRNA(Phe) (R03660, EC 6.1.1.20). Catalysed by phenylalanyl-tRNA synthetase alpha chain: BCUE_0528; phenylalanyl-tRNA synthetase beta chain: BCUE_0529.
- L-Proline => L-Prolyl-tRNA(Pro). ATP + L-Proline + tRNA(Pro) <=> AMP + Diphosphate + L-Prolyl-tRNA(Pro) (R03661, EC 6.1.1.15). Catalysed by prolyl-tRNA synthetase: BCUE_0005.
- L-Serine => L-Seryl-tRNA(Ser). ATP + L-Serine + tRNA(Ser) <=> AMP + Diphosphate + L-Seryl-tRNA(Ser) (R03662, EC 6.1.1.11). Catalysed by seryl-tRNA synthetase: BCUE_0793.
- L-Threonine => L-Threonyl-tRNA(Thr). ATP + L-Threonine + tRNA(Thr) <=> AMP + Diphosphate + L-Threonyl-tRNA(Thr) (R03663, EC 6.1.1.3). Catalysed by threonyl-tRNA synthetase: BCUE_0457.
- L-Tryptophan => L-Tryptophanyl-tRNA(Trp). ATP + L-Tryptophan + tRNA(Trp) <=> AMP + Diphosphate + L-Tryptophanyl-tRNA(Trp) (R03664, EC 6.1.1.2). Catalysed by tryptophanyl-tRNA synthetase: BCUE_0699.
- L-Valine => L-Valyl-tRNA(Val). ATP + L-Valine + tRNA(Val) <=> AMP + Diphosphate + L-Valyl-tRNA(Val) (R03665, EC 6.1.1.9). Catalysed by valyl-tRNA synthetase: BCUE_0649.
- L-Aspartate => L-Aspartyl-tRNA(Asp). tRNA(Asp) + L-Aspartate + ATP <=> L-Aspartyl-tRNA(Asp) + Diphosphate + AMP (R05577, EC 6.1.1.12). Catalysed by aspartyl-tRNA synthetase: BCUE_0133.
- L-Glutamate => L-Glutamyl-tRNA(Glu). tRNA(Glu) + L-Glutamate + ATP <=> L-Glutamyl-tRNA(Glu) + Diphosphate + AMP (R05578, EC 6.1.1.17). Catalysed by glutamyl-tRNA synthetase: BCUE_0034.
- L-Serine => L-Seryl-tRNA(Sec). ATP + L-Serine + tRNA(Sec) <=> AMP + Diphosphate + L-Seryl-tRNA(Sec) (R08218, EC 6.1.1.11). Catalysed by seryl-tRNA synthetase: BCUE_0793.

## Other genes on the map
- BCUE_1005: tRNA-Arg [K14219]
- BCUE_1009: tRNA Asn [K14220]
- BCUE_1010: tRNA Asp [K14221]
- BCUE_1011: tRNA Cys [K14222]
- BCUE_1012: tRNA Gln [K14223]
- BCUE_1013: tRNA Glu [K14224]
- BCUE_1016: tRNA His [K14226]
- BCUE_1030: tRNA Phe [K14231]
- BCUE_1031: tRNA Pro [K14232]
- BCUE_1039: tRNA Trp [K14235]
- BCUE_1040: tRNA Tyr [K14236]
